Arginine and proline metabolism - Thalassolituus oleivorans R6-15
KEGG pathway tor00330
Organism: Thalassolituus oleivorans R6-15 (Prokaryotes > Bacteria > other Gammaproteobacteria > Thalassolituus)
Projected from a reference pathway through KEGG orthologs, so not all of it need apply to this organism.
Class: Metabolism > Amino acid metabolism

Proline biosynthesis, glutamate => proline (module M00015, complete in this genome):
Step 1: L-Glutamate => L-Glutamyl 5-phosphate. ATP + L-Glutamate <=> ADP + L-Glutamyl 5-phosphate (R00239, EC 2.7.2.11). Catalysed by glutamate 5-kinase: R615_03265.
Step 2: L-Glutamyl 5-phosphate => L-Glutamate 5-semialdehyde. L-Glutamate 5-semialdehyde + Orthophosphate + NADP+ <=> L-Glutamyl 5-phosphate + NADPH + H+ (R03313, EC 1.2.1.41). Catalysed by glutamate-5-semialdehyde dehydrogenase: proA (R615_03140).
Step 3: L-Glutamate 5-semialdehyde <=> (S)-1-Pyrroline-5-carboxylate. L-Glutamate 5-semialdehyde <=> (S)-1-Pyrroline-5-carboxylate + H2O (R03314). Non-enzymatic.
Step 4: (S)-1-Pyrroline-5-carboxylate <=> L-Proline. L-Proline + NADP+ <=> (S)-1-Pyrroline-5-carboxylate + NADPH + H+ (R01251, EC 1.5.1.2). Catalysed by pyrroline-5-carboxylate reductase: R615_16500.

Proline degradation, proline => glutamate (module M00970, complete in this genome):
Step 1: L-Proline => (S)-1-Pyrroline-5-carboxylate. L-Proline + Quinone <=> (S)-1-Pyrroline-5-carboxylate + Hydroquinone (R01253, EC 1.5.5.2). Catalysed by RHH-type transcriptional regulator, proline utilization regulon repressor / proline dehydrogenase / delta 1-pyrroline-5-carboxylate dehydrogenase: R615_07490.
Step 2: (S)-1-Pyrroline-5-carboxylate <=> L-Glutamate 5-semialdehyde. L-Glutamate 5-semialdehyde <=> (S)-1-Pyrroline-5-carboxylate + H2O (R03314). Non-enzymatic.
Step 3: L-Glutamate 5-semialdehyde => L-Glutamate. L-Glutamate 5-semialdehyde + NADP+ + H2O <=> L-Glutamate + NADPH + H+ (R13148, EC 1.2.1.88). Catalysed by RHH-type transcriptional regulator, proline utilization regulon repressor / proline dehydrogenase / delta 1-pyrroline-5-carboxylate dehydrogenase: R615_07490.

Polyamine biosynthesis, arginine => agmatine => putrescine => spermidine (module M00133, partly present):
Step 1: L-Arginine => Agmatine. Reaction R00566. No gene is listed for this step.
Step 2: Agmatine => Putrescine. Reaction R01157. No gene is listed for this step.
Step 3: New starting compound: S-Adenosyl-L-methionine => S-Adenosylmethioninamine. S-Adenosyl-L-methionine + H+ <=> S-Adenosylmethioninamine + CO2 (R00178, EC 4.1.1.50). Catalysed by S-adenosylmethionine decarboxylase: R615_14135.
Step 4: S-Adenosylmethioninamine + Putrescine => Spermidine. S-Adenosylmethioninamine + Putrescine <=> 5'-Methylthioadenosine + Spermidine (R01920, EC 2.5.1.16). Catalysed by spermidine synthase: R615_00090, R615_00315.

Further reactions:
  N4-Acetylaminobutanal => 4-Acetamidobutanoate. N4-Acetylaminobutanal + NAD+ + H2O <=> 4-Acetamidobutanoate + NADH + H+ (R05050, EC 1.2.1.3). Catalysed by aldehyde dehydrogenase (NAD+): R615_10400.
  (S)-1-Pyrroline-5-carboxylate <=> L-Proline. L-Proline + NAD+ <=> (S)-1-Pyrroline-5-carboxylate + NADH + H+ (R01248, EC 1.5.1.2). Catalysed by pyrroline-5-carboxylate reductase: R615_16500.
  L-Ornithine => Putrescine. L-Ornithine <=> Putrescine + CO2 (R00670, EC 4.1.1.17). Catalysed by ornithine decarboxylase: R615_12950.
  4-Guanidinobutanamide => 4-Guanidinobutanoate. 4-Guanidinobutanamide + H2O <=> 4-Guanidinobutanoate + Ammonia (R03180, EC 3.5.1.4). Catalysed by amidase: R615_10640, amiE (R615_04245).
  4-Aminobutyraldehyde => 4-Aminobutanoate. 4-Aminobutyraldehyde + NADP+ + H2O <=> 4-Aminobutanoate + NADPH + H+ (R01986, EC 1.2.1.3). Catalysed by aldehyde dehydrogenase (NAD+): R615_10400.
  4-Aminobutyraldehyde => 4-Aminobutanoate. 4-Aminobutyraldehyde + NAD+ + H2O <=> 4-Aminobutanoate + NADH + H+ (R02549, EC 1.2.1.3). Catalysed by aldehyde dehydrogenase (NAD+): R615_10400.
  Creatinine <=> Creatine. Creatinine + H2O <=> Creatine (R01884, EC 3.5.2.10). Catalysed by creatinine amidohydrolase: R615_05630.
  L-Glutamate 5-semialdehyde => L-Glutamate. L-Glutamate 5-semialdehyde + NAD+ + H2O <=> L-Glutamate + NADH + H+ (R00245, EC 1.2.1.88). Catalysed by RHH-type transcriptional regulator, proline utilization regulon repressor / proline dehydrogenase / delta 1-pyrroline-5-carboxylate dehydrogenase: R615_07490.
  (S)-1-Pyrroline-5-carboxylate => L-Glutamate. (S)-1-Pyrroline-5-carboxylate + NAD+ + 2 H2O <=> L-Glutamate + NADH + H+ (R00707, EC 1.2.1.88). Catalysed by RHH-type transcriptional regulator, proline utilization regulon repressor / proline dehydrogenase / delta 1-pyrroline-5-carboxylate dehydrogenase: R615_07490.
  L-1-Pyrroline-3-hydroxy-5-carboxylate => Hydroxyproline. Hydroxyproline + NAD+ <=> L-1-Pyrroline-3-hydroxy-5-carboxylate + NADH + H+ (R03291, EC 1.5.1.2). Catalysed by pyrroline-5-carboxylate reductase: R615_16500.
  L-1-Pyrroline-3-hydroxy-5-carboxylate => Hydroxyproline. Hydroxyproline + NADP+ <=> L-1-Pyrroline-3-hydroxy-5-carboxylate + NADPH + H+ (R03293, EC 1.5.1.2). Catalysed by pyrroline-5-carboxylate reductase: R615_16500.
  L-4-Hydroxyglutamate semialdehyde => L-erythro-4-Hydroxyglutamate. L-erythro-4-Hydroxyglutamate + NADH + H+ <=> L-4-Hydroxyglutamate semialdehyde + NAD+ + H2O (R05051, EC 1.2.1.88). Catalysed by RHH-type transcriptional regulator, proline utilization regulon repressor / proline dehydrogenase / delta 1-pyrroline-5-carboxylate dehydrogenase: R615_07490.
  L-erythro-4-Hydroxyglutamate => (4R)-4-Hydroxy-2-oxoglutarate. L-erythro-4-Hydroxyglutamate + 2-Oxoglutarate <=> (4R)-4-Hydroxy-2-oxoglutarate + L-Glutamate (R05052, EC 2.6.1.1). Catalysed by aspartate aminotransferase: R615_06415.
  L-1-Pyrroline-3-hydroxy-5-carboxylate => L-erythro-4-Hydroxyglutamate. L-1-Pyrroline-3-hydroxy-5-carboxylate + NAD+ + 2 H2O <=> L-erythro-4-Hydroxyglutamate + NADH + H+ (R04444, EC 1.2.1.88). Catalysed by RHH-type transcriptional regulator, proline utilization regulon repressor / proline dehydrogenase / delta 1-pyrroline-5-carboxylate dehydrogenase: R615_07490.
  L-1-Pyrroline-3-hydroxy-5-carboxylate => L-erythro-4-Hydroxyglutamate. L-1-Pyrroline-3-hydroxy-5-carboxylate + NADP+ + 2 H2O <=> L-erythro-4-Hydroxyglutamate + NADPH + H+ (R04445, EC 1.2.1.88). Catalysed by RHH-type transcriptional regulator, proline utilization regulon repressor / proline dehydrogenase / delta 1-pyrroline-5-carboxylate dehydrogenase: R615_07490.

Modules complete in this genome:
  Proline biosynthesis, glutamate => proline (M00015)
  Proline degradation, proline => glutamate (M00970)
